MGYG000309618.gff (ParkinsonLab/ChickenGIT_modeling), a genome-scale metabolic model of an organism or community that the file does not name: subsystems with one or two reactions (part 2 of 2)

- NAD + L-Threonine => H+ + NADH + L-2-Amino-acetoacetate in the cytosol. L-Threonine:NAD+ oxidoreductase (EC 1.1.1.103), encoded by MGYG000309618_13_15826_16908.
Subsystem: L-threonine degradation II

- UDP-L-arabinose <=> UDP-xylose in the cytosol. UDP-L-arabinose 4-epimerase (EC 5.1.3.5), encoded by MGYG000309618_27_562_1548.
Subsystem: UDP-beta-L-arabinose biosynthesis I (from UDP-alpha-D-xylose)

- 2-Phospho-D-glycerate <=> 3-Phosphoglycerate in the cytosol. 2-Phospho-D-glycerate 2,3-phosphomutase (EC 5.4.2.12), encoded by MGYG000309618_1_3116_1731.
Subsystem: formaldehyde assimilation I (serine pathway)

- 2-Phospho-D-glycerate <=> 3-Phosphoglycerate in the cytosol. 2-Phospho-D-glycerate 2,3-phosphomutase (EC 5.4.2.12), encoded by MGYG000309618_1_3116_1731.
Subsystem: photorespiration II

- ATP + H+ + dAMP <=> ADP + dADP in the cytosol. ATP:dAMP phosphotransferase (EC 2.7.4.3), encoded by MGYG000309618_17_4466_3855.
Subsystem: purine deoxyribonucleosides salvage

- H2O + NAD + D-Erythrose4-phosphate <=> 2 H+ + NADH + 4-Phosphoerythronate in the cytosol. D-erythrose 4-phosphate:NAD+ oxidoreductase (EC 1.2.1.72), encoded by MGYG000309618_1_127517_126558.
Subsystem: pyridoxal 5'-phosphate biosynthesis I

- N-Acetyl-D-glucosamine 6-phosphate <=> N-Acetyl-D-glucosamine1-phosphate in the cytosol. N-Acetyl-D-glucosamine 1-phosphate 1,6-phosphomutase (EC 5.4.2.3, 2.7.5.2), encoded by MGYG000309618_5_34015_35145.
Subsystem: chitin derivatives degradation

- H+ + NADH + Propanal <=> NAD + Optal in the cytosol. Propane-1,3-diol:NAD+ 1-oxidoreductase (EC 1.1.1.202), encoded by MGYG000309618_13_15826_16908.
- NAD + 1,3-Propanediol <=> H+ + NADH + 3-Hydroxypropanal in the cytosol. propane-1,3-diol:NAD+ 1-oxidoreductase (EC 1.1.1.202), encoded by MGYG000309618_13_15826_16908.
Subsystem: glycerol degradation III

- H2O + NAD + 5-Oxopentanoate <=> 2 H+ + NADH + Glutarate in the cytosol. glutarate-semialdehyde:NAD+ oxidoreductase (EC 1.2.1.20), encoded by MGYG000309618_13_11681_13096.
Subsystem: L-lysine degradation IV

- H2O + NAD + alpha-Tolualdehyde <=> H+ + NADH + PACT in the cytosol. Phenylacetaldehyde:NAD+ oxidoreductase (EC 1.2.1.5), encoded by MGYG000309618_13_11681_13096.
Subsystem: phenylethylamine degradation I

- H2O + NAD + alpha-Tolualdehyde <=> H+ + NADH + PACT in the cytosol. Phenylacetaldehyde:NAD+ oxidoreductase (EC 1.2.1.5), encoded by MGYG000309618_13_11681_13096.
Subsystem: L-phenylalanine degradation II (anaerobic)

- H2O + NAD + alpha-Tolualdehyde <=> H+ + NADH + PACT in the cytosol. Phenylacetaldehyde:NAD+ oxidoreductase (EC 1.2.1.5), encoded by MGYG000309618_13_11681_13096.
Subsystem: phenylethylamine degradation II

- H2O + NAD + alpha-Tolualdehyde <=> H+ + NADH + PACT in the cytosol. Phenylacetaldehyde:NAD+ oxidoreductase (EC 1.2.1.5), encoded by MGYG000309618_13_11681_13096.
Subsystem: styrene degradation

- H2O + NAD + alpha-Tolualdehyde <=> H+ + NADH + PACT in the cytosol. Phenylacetaldehyde:NAD+ oxidoreductase (EC 1.2.1.5), encoded by MGYG000309618_13_11681_13096.
Subsystem: phenylethanol degradation

- H2O + NAD + Betaine aldehyde => 2 H+ + NADH + BET in the cytosol. p-cumic alcohol:NAD+ oxidoreductase (EC 1.2.1.8), encoded by MGYG000309618_13_11672_13105.
- H2O + NADP + Betaine aldehyde <=> 2 H+ + NADPH + BET in the cytosol. p-Cumic alcohol:NADP+ oxidoreductase (EC 1.2.1.8), encoded by MGYG000309618_13_11672_13105.
Subsystem: glycine betaine biosynthesis I (Gram-negative bacteria)

- H2O + NAD + Betaine aldehyde => 2 H+ + NADH + BET in the cytosol. p-cumic alcohol:NAD+ oxidoreductase (EC 1.2.1.8), encoded by MGYG000309618_13_11672_13105.
- H2O + NADP + Betaine aldehyde <=> 2 H+ + NADPH + BET in the cytosol. p-Cumic alcohol:NADP+ oxidoreductase (EC 1.2.1.8), encoded by MGYG000309618_13_11672_13105.
Subsystem: choline degradation I

- H2O + NAD + Betaine aldehyde => 2 H+ + NADH + BET in the cytosol. p-cumic alcohol:NAD+ oxidoreductase (EC 1.2.1.8), encoded by MGYG000309618_13_11672_13105.
- H2O + NADP + Betaine aldehyde <=> 2 H+ + NADPH + BET in the cytosol. p-Cumic alcohol:NADP+ oxidoreductase (EC 1.2.1.8), encoded by MGYG000309618_13_11672_13105.
Subsystem: glycine betaine biosynthesis II (Gram-positive bacteria)

- H2O + NAD + 4-Hydroxyphenylacetaldehyde <=> 2 H+ + NADH + 4-Hydroxyphenylacetate in the cytosol. 4-Hydroxyphenylacetaldehyde:NAD+ oxidoreductase (EC 1.2.1.5), encoded by MGYG000309618_13_11681_13096.
Subsystem: TYR-DEG-4HPAC

- H2O + NADP + meso-2,6-Diaminopimelate <=> H+ + NH3 + NADPH + L-2-Amino-6-oxopimelate in the cytosol. meso-2,6-diaminoheptanedioate:NADP+ oxidoreductase (deaminating) (EC 1.4.1.16), encoded by MGYG000309618_44_1_891.
Subsystem: L-lysine biosynthesis III

- H2O + NAD + 2-Hydroxymuconic semialdehyde <=> 2 H+ + NADH + 2-Hydroxymuconate in the cytosol. 2-Hydroxymuconate semialdehyde:NAD+ 6-oxidoreductase (EC 1.2.1.85), encoded by MGYG000309618_13_11672_13105.
Subsystem: catechol degradation to 2-hydroxypentadienoate II

- H2O + NAD + 2-Hydroxymuconic semialdehyde <=> 2 H+ + NADH + 2-Hydroxymuconate in the cytosol. 2-Hydroxymuconate semialdehyde:NAD+ 6-oxidoreductase (EC 1.2.1.85), encoded by MGYG000309618_13_11672_13105.
Subsystem: protocatechuate degradation III (para-cleavage pathway)

- H2O + NAD + 2-Hydroxymuconic semialdehyde <=> 2 H+ + NADH + 2-Hydroxymuconate in the cytosol. 2-Hydroxymuconate semialdehyde:NAD+ 6-oxidoreductase (EC 1.2.1.85), encoded by MGYG000309618_13_11672_13105.
Subsystem: 4-amino-3-hydroxybenzoate degradation

- H2O + NAD + 2-Hydroxymuconic semialdehyde <=> 2 H+ + NADH + 2-Hydroxymuconate in the cytosol. 2-Hydroxymuconate semialdehyde:NAD+ 6-oxidoreductase (EC 1.2.1.85), encoded by MGYG000309618_13_11672_13105.
Subsystem: 2,3-dihydroxybenzoate degradation

- H2O + NAD + Salicylaldehyde <=> 2 H+ + NADH + SALC in the cytosol. salicylaldehyde:NAD+ oxidoreductase (EC 1.2.1.65), encoded by MGYG000309618_13_11672_13105.
Subsystem: naphthalene degradation (aerobic)

- H2O + NAD + Salicylaldehyde <=> 2 H+ + NADH + SALC in the cytosol. salicylaldehyde:NAD+ oxidoreductase (EC 1.2.1.65), encoded by MGYG000309618_13_11672_13105.
Subsystem: carbaryl degradation

- H2O + NAD + 4-Guanidinobutanal <=> 2 H+ + NADH + 4-Guanidinobutanoate in the cytosol. 4-Guanidinobutanal:NAD+ 1-oxidoreductase (EC 1.2.1.54), encoded by MGYG000309618_13_11672_13105.
Subsystem: L-arginine degradation VIII (arginine oxidase pathway)

- H2O + NAD + 4-Guanidinobutanal <=> 2 H+ + NADH + 4-Guanidinobutanoate in the cytosol. 4-Guanidinobutanal:NAD+ 1-oxidoreductase (EC 1.2.1.54), encoded by MGYG000309618_13_11672_13105.
Subsystem: L-arginine degradation IX (arginine:pyruvate transaminase pathway)

- H2O + NAD + 2-Aminomuconate semialdehyde <=> 3 H+ + NADH + o-Aminomuconate in the cytosol. 2-Aminomuconate semialdehyde:NAD+ 6-oxidoreductase (EC 1.2.1.32), encoded by MGYG000309618_13_11672_13105.
- H2O + NAD + 2-Hydroxy-5-methyl-cis,cis-muconic semialdehyde <=> 2 H+ + NADH + 2-Hydroxy-5-methyl-cis,cis-muconate in the cytosol. 2-hydroxy-5-methyl-cis,cis-muconic semialdehyde:NAD+ 6-oxidoreductase (EC 1.2.1.32), encoded by MGYG000309618_13_11672_13105.
Subsystem: 4-nitrotoluene degradation II

- H2O + NAD + 2-Aminomuconate semialdehyde <=> 3 H+ + NADH + o-Aminomuconate in the cytosol. 2-Aminomuconate semialdehyde:NAD+ 6-oxidoreductase (EC 1.2.1.32), encoded by MGYG000309618_13_11672_13105.
- H2O + NAD + 2-Hydroxy-5-methyl-cis,cis-muconic semialdehyde <=> 2 H+ + NADH + 2-Hydroxy-5-methyl-cis,cis-muconate in the cytosol. 2-hydroxy-5-methyl-cis,cis-muconic semialdehyde:NAD+ 6-oxidoreductase (EC 1.2.1.32), encoded by MGYG000309618_13_11672_13105.
Subsystem: 4-chloronitrobenzene degradation

- H2O + NAD + 2-Aminomuconate semialdehyde <=> 3 H+ + NADH + o-Aminomuconate in the cytosol. 2-Aminomuconate semialdehyde:NAD+ 6-oxidoreductase (EC 1.2.1.32), encoded by MGYG000309618_13_11672_13105.
- H2O + NAD + 2-Hydroxy-5-methyl-cis,cis-muconic semialdehyde <=> 2 H+ + NADH + 2-Hydroxy-5-methyl-cis,cis-muconate in the cytosol. 2-hydroxy-5-methyl-cis,cis-muconic semialdehyde:NAD+ 6-oxidoreductase (EC 1.2.1.32), encoded by MGYG000309618_13_11672_13105.
Subsystem: 2-amino-3-carboxymuconate semialdehyde degradation to 2-hydroxypentadienoate

- H2O + NAD + 2-Aminomuconate semialdehyde <=> 3 H+ + NADH + o-Aminomuconate in the cytosol. 2-Aminomuconate semialdehyde:NAD+ 6-oxidoreductase (EC 1.2.1.32), encoded by MGYG000309618_13_11672_13105.
- H2O + NAD + 2-Hydroxy-5-methyl-cis,cis-muconic semialdehyde <=> 2 H+ + NADH + 2-Hydroxy-5-methyl-cis,cis-muconate in the cytosol. 2-hydroxy-5-methyl-cis,cis-muconic semialdehyde:NAD+ 6-oxidoreductase (EC 1.2.1.32), encoded by MGYG000309618_13_11672_13105.
Subsystem: 2-aminophenol degradation

- H2O + NAD + 5-Carboxymethyl-2-hydroxymuconic semialdehyde <=> 2 H+ + NADH + 5-Carboxymethyl-2-hydroxymuconate in the cytosol. 5-carboxymethyl-2-hydroxymuconic-semialdehyde:NAD+ oxidoreductase (EC 1.2.1.60), encoded by MGYG000309618_13_11672_13105.
Subsystem: protocatechuate degradation I (meta-cleavage pathway)

- H2O + NADP + 6-Oxohexanoate <=> 2 H+ + NADPH + Adipate in the cytosol. 6-Oxohexanoate:NADP oxidoreductase (EC 1.2.1.63), encoded by MGYG000309618_13_11672_13105.
Subsystem: cyclohexanol degradation

- H2O + NADP + 6-Oxohexanoate <=> 2 H+ + NADPH + Adipate in the cytosol. 6-Oxohexanoate:NADP oxidoreductase (EC 1.2.1.63), encoded by MGYG000309618_13_11672_13105.
Subsystem: nylon-6 oligomer degradation

- NAD + 4-Sulfobenzyl alcohol <=> H+ + NADH + 4-Sulfobenzaldehyde in the cytosol. 4-(hydroxymethyl)benzenesulfonate:NAD+ oxidoreductase (EC 1.1.1.257), encoded by MGYG000309618_13_11681_13096.
- H2O + NAD + 4-Sulfobenzaldehyde <=> 2 H+ + NADH + 4-Sulfobenzoate in the cytosol. 4-formylbenzenesulfonate:NAD+ oxidoreductase (EC 1.2.1.62), encoded by MGYG000309618_13_11681_13096.
Subsystem: 4-toluenesulfonate degradation I

- H2O + NAD + Vanillin => 2 H+ + NADH + Vanillate in the cytosol. vanillin:NAD oxidoreductase (EC 1.2.1.67), encoded by MGYG000309618_13_11672_13105.
- H2O + NAD + Protocatechualdehyde <=> H+ + NADH + Protocatechuate in the cytosol. Vanillin: NAD oxidoreductase (34dhbald) (EC 1.2.1.67), encoded by MGYG000309618_13_11672_13105.
Subsystem: 4-coumarate degradation (anaerobic)

- H2O + NAD + Vanillin => 2 H+ + NADH + Vanillate in the cytosol. vanillin:NAD oxidoreductase (EC 1.2.1.67), encoded by MGYG000309618_13_11672_13105.
- H2O + NAD + Protocatechualdehyde <=> H+ + NADH + Protocatechuate in the cytosol. Vanillin: NAD oxidoreductase (34dhbald) (EC 1.2.1.67), encoded by MGYG000309618_13_11672_13105.
Subsystem: vanillin and vanillate degradation I

- H2O + NAD + Vanillin => 2 H+ + NADH + Vanillate in the cytosol. vanillin:NAD oxidoreductase (EC 1.2.1.67), encoded by MGYG000309618_13_11672_13105.
- H2O + NAD + Protocatechualdehyde <=> H+ + NADH + Protocatechuate in the cytosol. Vanillin: NAD oxidoreductase (34dhbald) (EC 1.2.1.67), encoded by MGYG000309618_13_11672_13105.
Subsystem: vanillin and vanillate degradation II

- H2O + NAD + Vanillin => 2 H+ + NADH + Vanillate in the cytosol. vanillin:NAD oxidoreductase (EC 1.2.1.67), encoded by MGYG000309618_13_11672_13105.
- H2O + NAD + Protocatechualdehyde <=> H+ + NADH + Protocatechuate in the cytosol. Vanillin: NAD oxidoreductase (34dhbald) (EC 1.2.1.67), encoded by MGYG000309618_13_11672_13105.
Subsystem: 4-coumarate degradation (aerobic)

- H2O + NAD + Vanillin => 2 H+ + NADH + Vanillate in the cytosol. vanillin:NAD oxidoreductase (EC 1.2.1.67), encoded by MGYG000309618_13_11672_13105.
- H2O + NAD + Protocatechualdehyde <=> H+ + NADH + Protocatechuate in the cytosol. Vanillin: NAD oxidoreductase (34dhbald) (EC 1.2.1.67), encoded by MGYG000309618_13_11672_13105.
Subsystem: trans-caffeate degradation (aerobic)

- H2O + NAD + Sulfoacetaldehyde <=> 2 H+ + NADH + Sulfoacetate in the cytosol. sulfoacetaldehyde:NAD+ oxidoreductase (EC 1.2.1.73), encoded by MGYG000309618_13_11681_13096.
Subsystem: sulfoacetaldehyde degradation II

- H2O + NAD + Fluoroacetaldehyde <=> 2 H+ + NADH + HFA in the cytosol. fluoroacetaldehyde:NAD+ oxidoreductase (EC 1.2.1.69), encoded by MGYG000309618_13_11672_13105.
Subsystem: fluoroacetate and fluorothreonine biosynthesis

- H+ + Acetyl-CoA + CO2 + 2 Reducedferredoxin <=> Pyruvate + CoA + 2 Oxidizedferredoxin in the cytosol. pyruvate ferredoxin oxidoreductase (EC 1.2.7.1), no gene assigned.
Subsystem: pyruvate fermentation to butanoate

- H+ + Acetyl-CoA + CO2 + 2 Reducedferredoxin <=> Pyruvate + CoA + 2 Oxidizedferredoxin in the cytosol. pyruvate ferredoxin oxidoreductase (EC 1.2.7.1), no gene assigned.
Subsystem: reductive TCA cycle I

- H+ + Acetyl-CoA + CO2 + 2 Reducedferredoxin <=> Pyruvate + CoA + 2 Oxidizedferredoxin in the cytosol. pyruvate ferredoxin oxidoreductase (EC 1.2.7.1), no gene assigned.
Subsystem: incomplete reductive TCA cycle

- H+ + Acetyl-CoA + CO2 + 2 Reducedferredoxin <=> Pyruvate + CoA + 2 Oxidizedferredoxin in the cytosol. pyruvate ferredoxin oxidoreductase (EC 1.2.7.1), no gene assigned.
Subsystem: reductive TCA cycle II

- H+ + Acetyl-CoA + CO2 + 2 Reducedferredoxin <=> Pyruvate + CoA + 2 Oxidizedferredoxin in the cytosol. pyruvate ferredoxin oxidoreductase (EC 1.2.7.1), no gene assigned.
Subsystem: pyruvate fermentation to butanol I

- H+ + Acetyl-CoA + CO2 + 2 Reducedferredoxin <=> Pyruvate + CoA + 2 Oxidizedferredoxin in the cytosol. pyruvate ferredoxin oxidoreductase (EC 1.2.7.1), no gene assigned.
Subsystem: pyruvate fermentation to acetone

- H+ + Acetyl-CoA + CO2 + 2 Reducedferredoxin <=> Pyruvate + CoA + 2 Oxidizedferredoxin in the cytosol. pyruvate ferredoxin oxidoreductase (EC 1.2.7.1), no gene assigned.
Subsystem: pyruvate fermentation to hexanol (engineered)

- H+ + Acetyl-CoA + CO2 + 2 Reducedferredoxin <=> Pyruvate + CoA + 2 Oxidizedferredoxin in the cytosol. pyruvate ferredoxin oxidoreductase (EC 1.2.7.1), no gene assigned.
Subsystem: isopropanol biosynthesis (engineered)

- H+ + Acetyl-CoA + CO2 + 2 Reducedferredoxin <=> Pyruvate + CoA + 2 Oxidizedferredoxin in the cytosol. pyruvate ferredoxin oxidoreductase (EC 1.2.7.1), no gene assigned.
Subsystem: PWY-8189

- H+ + Acetyl-CoA + CO2 + 2 Reducedferredoxin <=> Pyruvate + CoA + 2 Oxidizedferredoxin in the cytosol. pyruvate ferredoxin oxidoreductase (EC 1.2.7.1), no gene assigned.
Subsystem: PWY-8275

- H+ + Acetyl-CoA + CO2 + 2 Reducedferredoxin <=> Pyruvate + CoA + 2 Oxidizedferredoxin in the cytosol. pyruvate ferredoxin oxidoreductase (EC 1.2.7.1), no gene assigned.
Subsystem: PYR-ACCOA-FROX

- ATP + L-Serine + tRNA(Ser) <=> 2 H+ + AMP + PPi + L-Seryl-tRNA(Ser) in the cytosol. L-Serine:tRNA(Ser) ligase (AMP-forming) (EC 6.1.1.11), encoded by MGYG000309618_1_172503_171241 or MGYG000309618_3_60385_59108.
Subsystem: L-selenocysteine biosynthesis I (bacteria)

- Base Q + tRNA guanine <=> H+ + Guanine + tRNA queuine in the cytosol. tRNA-guanine:queuine tRNA-ribosyltransferase (EC 2.4.2.29), encoded by MGYG000309618_1_77522_78595.
Subsystem: queuosine biosynthesis

- Base Q + tRNA guanine <=> H+ + Guanine + tRNA queuine in the cytosol. tRNA-guanine:queuine tRNA-ribosyltransferase (EC 2.4.2.29), encoded by MGYG000309618_1_77522_78595.
Subsystem: queuosine biosynthesis III (queuosine salvage)

- H2O + Dodecanoyl-ACP => H+ + ddca + ACP in the cytosol. Dodecanoyl-[acyl-carrier-protein] hydrolase (EC 3.1.2.21), encoded by MGYG000309618_46_1977_1.
Subsystem: acyl-[acyl-carrier protein] thioesterase pathway

- H2O + Dodecanoyl-ACP => H+ + ddca + ACP in the cytosol. Dodecanoyl-[acyl-carrier-protein] hydrolase (EC 3.1.2.21), encoded by MGYG000309618_46_1977_1.
Subsystem: palmitoleate biosynthesis II (plants and bacteria)

- H2O + Dodecanoyl-ACP => H+ + ddca + ACP in the cytosol. Dodecanoyl-[acyl-carrier-protein] hydrolase (EC 3.1.2.21), encoded by MGYG000309618_46_1977_1.
Subsystem: palmitate biosynthesis II (type II fatty acid synthase)

- H2O + Dodecanoyl-ACP => H+ + ddca + ACP in the cytosol. Dodecanoyl-[acyl-carrier-protein] hydrolase (EC 3.1.2.21), encoded by MGYG000309618_46_1977_1.
Subsystem: cis-vaccenate biosynthesis

- H2O + Dodecanoyl-ACP => H+ + ddca + ACP in the cytosol. Dodecanoyl-[acyl-carrier-protein] hydrolase (EC 3.1.2.21), encoded by MGYG000309618_46_1977_1.
Subsystem: stearate biosynthesis II (bacteria and plants)

- H2O + Dodecanoyl-ACP => H+ + ddca + ACP in the cytosol. Dodecanoyl-[acyl-carrier-protein] hydrolase (EC 3.1.2.21), encoded by MGYG000309618_46_1977_1.
Subsystem: palmitate biosynthesis I (type I fatty acid synthase)

- H2O + Dodecanoyl-ACP => H+ + ddca + ACP in the cytosol. Dodecanoyl-[acyl-carrier-protein] hydrolase (EC 3.1.2.21), encoded by MGYG000309618_46_1977_1.
Subsystem: palmitoleate biosynthesis I (from (5Z)-dodec-5-enoate)

- H2O + Dodecanoyl-ACP => H+ + ddca + ACP in the cytosol. Dodecanoyl-[acyl-carrier-protein] hydrolase (EC 3.1.2.21), encoded by MGYG000309618_46_1977_1.
Subsystem: bacterial bioluminescence

- H2O + Dodecanoyl-ACP => H+ + ddca + ACP in the cytosol. Dodecanoyl-[acyl-carrier-protein] hydrolase (EC 3.1.2.21), encoded by MGYG000309618_46_1977_1.
Subsystem: mycobacterial sulfolipid biosynthesis

- H2O + Dodecanoyl-ACP => H+ + ddca + ACP in the cytosol. Dodecanoyl-[acyl-carrier-protein] hydrolase (EC 3.1.2.21), encoded by MGYG000309618_46_1977_1.
Subsystem: anteiso-branched-chain fatty acid biosynthesis

- H2O + Dodecanoyl-ACP => H+ + ddca + ACP in the cytosol. Dodecanoyl-[acyl-carrier-protein] hydrolase (EC 3.1.2.21), encoded by MGYG000309618_46_1977_1.
Subsystem: odd iso-branched-chain fatty acid biosynthesis

- H2O + Dodecanoyl-ACP => H+ + ddca + ACP in the cytosol. Dodecanoyl-[acyl-carrier-protein] hydrolase (EC 3.1.2.21), encoded by MGYG000309618_46_1977_1.
Subsystem: even iso-branched-chain fatty acid biosynthesis

- H2O + Dodecanoyl-ACP => H+ + ddca + ACP in the cytosol. Dodecanoyl-[acyl-carrier-protein] hydrolase (EC 3.1.2.21), encoded by MGYG000309618_46_1977_1.
Subsystem: PWY-8279

- H2O + Dodecanoyl-ACP => H+ + ddca + ACP in the cytosol. Dodecanoyl-[acyl-carrier-protein] hydrolase (EC 3.1.2.21), encoded by MGYG000309618_46_1977_1.
Subsystem: stearate biosynthesis IV

- ATP + L-Glutamate + tRNA-Glu => H+ + AMP + PPi + L-Glutamyl-tRNA-Glu in the cytosol. L-Glutamate:tRNA(Glu) ligase (AMP-forming) (EC 6.1.1.24), encoded by MGYG000309618_2_65923_64316.
Subsystem: tetrapyrrole biosynthesis I (from glutamate)

- NAD + 3-dehydrocholoyl-CoA => H+ + NADH + 3-dehydro-delta4-choloyl-CoA in the cytosol. BAI3OXO-OXRED-RXN (EC 1.3.1.115), encoded by MGYG000309618_2_16142_14163.
- NAD + 3-dehydrochenodeoxycholoyl-CoA <=> H+ + NADH + 7alpha-hydroxy-3-oxochol-4-en-24-oyl-CoA in the cytosol. 3-oxocholoyl-CoA 4-desaturase (EC 1.3.1.115), encoded by MGYG000309618_2_16142_14163.
Subsystem: bile acid 7alpha-dehydroxylation

- NAD + 3-dehydrocholoyl-CoA => H+ + NADH + 3-dehydro-delta4-choloyl-CoA in the cytosol. BAI3OXO-OXRED-RXN (EC 1.3.1.115), encoded by MGYG000309618_2_16142_14163.
- NAD + 3-dehydrochenodeoxycholoyl-CoA <=> H+ + NADH + 7alpha-hydroxy-3-oxochol-4-en-24-oyl-CoA in the cytosol. 3-oxocholoyl-CoA 4-desaturase (EC 1.3.1.115), encoded by MGYG000309618_2_16142_14163.
Subsystem: BAI-PWY

- L-Cysteine + a [ThiI sulfur-carrier protein]-L-cysteine => L-Alanine + a ThiI persulfide in the cytosol. RXN-9787 (EC 2.8.1.7), encoded by MGYG000309618_1_50669_51742 or MGYG000309618_1_84658_83504.
- 2 Reducedferredoxin + a ThiI persulfide + Adenylated-ThiS-Proteins => AMP + 2 Oxidizedferredoxin + a [ThiI sulfur-carrier protein]-L-cysteine + C-terminal Gly-NH-CH(2)-C(O)SH residue in the cytosol. RXN-9788 (EC 2.8.1.7), encoded by MGYG000309618_1_50669_51742 or MGYG000309618_1_84658_83504.
Subsystem: L-alanine biosynthesis III

- L-Cysteine + a [ThiI sulfur-carrier protein]-L-cysteine => L-Alanine + a ThiI persulfide in the cytosol. RXN-9787 (EC 2.8.1.7), encoded by MGYG000309618_1_50669_51742 or MGYG000309618_1_84658_83504.
- 2 Reducedferredoxin + a ThiI persulfide + Adenylated-ThiS-Proteins => AMP + 2 Oxidizedferredoxin + a [ThiI sulfur-carrier protein]-L-cysteine + C-terminal Gly-NH-CH(2)-C(O)SH residue in the cytosol. RXN-9788 (EC 2.8.1.7), encoded by MGYG000309618_1_50669_51742 or MGYG000309618_1_84658_83504.
Subsystem: molybdopterin biosynthesis

- L-Cysteine + a [ThiI sulfur-carrier protein]-L-cysteine => L-Alanine + a ThiI persulfide in the cytosol. RXN-9787 (EC 2.8.1.7), encoded by MGYG000309618_1_50669_51742 or MGYG000309618_1_84658_83504.
- 2 Reducedferredoxin + a ThiI persulfide + Adenylated-ThiS-Proteins => AMP + 2 Oxidizedferredoxin + a [ThiI sulfur-carrier protein]-L-cysteine + C-terminal Gly-NH-CH(2)-C(O)SH residue in the cytosol. RXN-9788 (EC 2.8.1.7), encoded by MGYG000309618_1_50669_51742 or MGYG000309618_1_84658_83504.
Subsystem: thiazole component of thiamine diphosphate biosynthesis II

- L-Cysteine + a [ThiI sulfur-carrier protein]-L-cysteine => L-Alanine + a ThiI persulfide in the cytosol. RXN-9787 (EC 2.8.1.7), encoded by MGYG000309618_1_50669_51742 or MGYG000309618_1_84658_83504.
- 2 Reducedferredoxin + a ThiI persulfide + Adenylated-ThiS-Proteins => AMP + 2 Oxidizedferredoxin + a [ThiI sulfur-carrier protein]-L-cysteine + C-terminal Gly-NH-CH(2)-C(O)SH residue in the cytosol. RXN-9788 (EC 2.8.1.7), encoded by MGYG000309618_1_50669_51742 or MGYG000309618_1_84658_83504.
Subsystem: thiazole component of thiamine diphosphate biosynthesis I

- L-Cysteine + a [ThiI sulfur-carrier protein]-L-cysteine => L-Alanine + a ThiI persulfide in the cytosol. RXN-9787 (EC 2.8.1.7), encoded by MGYG000309618_1_50669_51742 or MGYG000309618_1_84658_83504.
- 2 Reducedferredoxin + a ThiI persulfide + Adenylated-ThiS-Proteins => AMP + 2 Oxidizedferredoxin + a [ThiI sulfur-carrier protein]-L-cysteine + C-terminal Gly-NH-CH(2)-C(O)SH residue in the cytosol. RXN-9788 (EC 2.8.1.7), encoded by MGYG000309618_1_50669_51742 or MGYG000309618_1_84658_83504.
Subsystem: [2Fe-2S] iron-sulfur cluster biosynthesis

- L-Cysteine + a [ThiI sulfur-carrier protein]-L-cysteine => L-Alanine + a ThiI persulfide in the cytosol. RXN-9787 (EC 2.8.1.7), encoded by MGYG000309618_1_50669_51742 or MGYG000309618_1_84658_83504.
- 2 Reducedferredoxin + a ThiI persulfide + Adenylated-ThiS-Proteins => AMP + 2 Oxidizedferredoxin + a [ThiI sulfur-carrier protein]-L-cysteine + C-terminal Gly-NH-CH(2)-C(O)SH residue in the cytosol. RXN-9788 (EC 2.8.1.7), encoded by MGYG000309618_1_50669_51742 or MGYG000309618_1_84658_83504.
Subsystem: tRNA-uridine 2-thiolation and selenation (bacteria)

- L-Cysteine + a [ThiI sulfur-carrier protein]-L-cysteine => L-Alanine + a ThiI persulfide in the cytosol. RXN-9787 (EC 2.8.1.7), encoded by MGYG000309618_1_50669_51742 or MGYG000309618_1_84658_83504.
- 2 Reducedferredoxin + a ThiI persulfide + Adenylated-ThiS-Proteins => AMP + 2 Oxidizedferredoxin + a [ThiI sulfur-carrier protein]-L-cysteine + C-terminal Gly-NH-CH(2)-C(O)SH residue in the cytosol. RXN-9788 (EC 2.8.1.7), encoded by MGYG000309618_1_50669_51742 or MGYG000309618_1_84658_83504.
Subsystem: bis(guanylyl molybdopterin) cofactor sulfurylation

- L-Cysteine + a [ThiI sulfur-carrier protein]-L-cysteine => L-Alanine + a ThiI persulfide in the cytosol. RXN-9787 (EC 2.8.1.7), encoded by MGYG000309618_1_50669_51742 or MGYG000309618_1_84658_83504.
- 2 Reducedferredoxin + a ThiI persulfide + Adenylated-ThiS-Proteins => AMP + 2 Oxidizedferredoxin + a [ThiI sulfur-carrier protein]-L-cysteine + C-terminal Gly-NH-CH(2)-C(O)SH residue in the cytosol. RXN-9788 (EC 2.8.1.7), encoded by MGYG000309618_1_50669_51742 or MGYG000309618_1_84658_83504.
Subsystem: cytidylyl molybdenum cofactor sulfurylation

- L-Cysteine + a [ThiI sulfur-carrier protein]-L-cysteine => L-Alanine + a ThiI persulfide in the cytosol. RXN-9787 (EC 2.8.1.7), encoded by MGYG000309618_1_50669_51742 or MGYG000309618_1_84658_83504.
- 2 Reducedferredoxin + a ThiI persulfide + Adenylated-ThiS-Proteins => AMP + 2 Oxidizedferredoxin + a [ThiI sulfur-carrier protein]-L-cysteine + C-terminal Gly-NH-CH(2)-C(O)SH residue in the cytosol. RXN-9788 (EC 2.8.1.7), encoded by MGYG000309618_1_50669_51742 or MGYG000309618_1_84658_83504.
Subsystem: THIAZOLE-SYN-GS1